One subsystem of SRR9220240.asm1 (Gibbons-Lab/2021_microbiome_course_data), a genome-scale metabolic model of an organism or community that the file does not name: 10 reactions and 21 genes.
The model file names no subsystems; reactions are grouped by the subsystem or pathway that their identifiers have in BiGG, VMH, KEGG or MetaCyc, so a group may be only a fragment of its pathway.

1. Alanine racemase, EC 5.1.1.1
   L-Alanine ⇌ D-Alanine  (cytosol)
   Genes: k141_1194_3 or k141_1250_316 or k141_1992_1 or k141_345_19 or k141_934_47

2. D-Amino acid dehydrogenase, EC 1.4.99.1
   D-Alanine + FAD + H2O → FADH2 + Ammonium + Pyruvate  (cytosol)
   Genes: k141_345_18

3. L-alanine transaminase, EC 2.6.1.2
   2-Oxoglutarate + L-Alanine ⇌ L-Glutamate + Pyruvate  (cytosol)
   Genes: k141_1086_130 or k141_1183_18 or k141_1183_93

4. Aspartate transaminase, EC 2.6.1.1
   2-Oxoglutarate + L-Aspartate ⇌ L-Glutamate + Oxaloacetate  (cytosol)
   Genes: k141_1086_130 or k141_1183_18 or k141_1183_93 or k141_1497_61 or k141_1864_27 or k141_505_347 or k141_934_48

5. L-asparaginase, EC 3.5.1.1, 3.5.1.38, 3.5.5.4
   L-Asparagine + H2O → L-Aspartate + Ammonium  (periplasm)
   Genes: k141_1250_325 or k141_505_203

6. L-asparaginase, EC 3.5.1.1, 3.5.1.38, 3.5.5.4
   L-Asparagine + H2O → L-Aspartate + Ammonium  (cytosol)
   Genes: k141_1250_325 or k141_2010_69 or k141_505_203 or k141_629_61

7. Asparagine synthase (glutamine-hydrolysing), EC 6.3.5.4
   L-Aspartate + ATP + L-Glutamine + H2O → AMP + L-Asparagine + L-Glutamate + H+ + Diphosphate  (cytosol)
   Genes: k141_1086_69 or k141_2010_69

8. Asparagine synthetase, EC 6.3.1.1, 6.3.5.4
   L-Aspartate + ATP + Ammonium → AMP + L-Asparagine + H+ + Diphosphate  (cytosol)
   Genes: k141_1086_69 or k141_1097_80 or k141_1250_325

9. L-aspartate oxidase, EC 1.4.3.16, 1.4.3.2
   L-Aspartate + H2O + O2 → Hydrogen peroxide + Ammonium + Oxaloacetate  (cytosol)
   Genes: k141_2010_180

10. L-aspartase, EC 4.3.1.1
   L-Aspartate → Fumarate + Ammonium  (cytosol)
   Genes: k141_934_136

Genes: k141_1194_3, k141_1250_316, k141_1992_1, k141_345_19, k141_934_47, k141_1086_130, k141_1183_18, k141_1183_93, k141_1250_325, k141_2010_69, k141_505_203, k141_629_61, k141_1086_69, k141_1097_80, k141_2010_180, k141_934_136, k141_1497_61, k141_1864_27, k141_505_347, k141_934_48, k141_345_18

Subsystem: Alanine and Aspartate Metabolism